Histidine metabolism in Clostridium saccharolyticum (strain ATCC 35040 / DSM 2544 / NRCC 2533 / WM1)
Subsystem of Path2Models BMID000000141057, a genome-scale metabolic model of Clostridium saccharolyticum (strain ATCC 35040 / DSM 2544 / NRCC 2533 / WM1). It holds 13 reactions and 20 genes.
The model assigns no subsystems; reactions are grouped by the KEGG pathway of their KEGG reaction, so a group may be only a fragment of its pathway. Arrows are two-way because the pipeline did not curate directions.

reaction | equation | compartment | EC | gene rule | PMID
N-Methylhistamine:oxygen oxidoreductase (deaminating) (copper-containing) | H2O + N(tele)-methylhistaminium + dioxygen <=> NH4(+) + hydrogen peroxide + 1-methylimidazole-4-acetaldehyde | intracellular | 1.4.3.4 | Closa_2634 | -
1-(5-phospho-D-ribosyl)-ATP:diphosphate phospho-alpha-D-ribosyl-transferase | ATP + 5-phosphoribosyl diphosphate <=> diphosphate(3-) + 1-(5-phospho-D-ribosyl)-ATP | intracellular | 2.4.2.17 | Closa_1977 or Closa_1978 or MetaCyc_GHTP_2037_MONOMER | -
Phosphoribosyl-ATP pyrophosphohydrolase | H(+) + diphosphate(3-) + 1-(5-phosphoribosyl)-5'-AMP <=> 1-(5-phospho-D-ribosyl)-ATP + H2O | intracellular | 3.6.1.31 | Closa_1982 or MetaCyc_GHTP_2041_MONOMER | -
5-Amino-2-oxopentanoate:2-oxoglutarate aminotransferase | 3-(imidazol-4-yl)-2-oxopropyl phosphate(2-) + L-glutamate <=> L-histidinol phosphate(1-) + 2-oxoglutarate | intracellular | 2.6.1.9 | Closa_1262 or MetaCyc_GHTP_2038_MONOMER | -
L-Histidinol-phosphate phosphohydrolase | L-histidinol(1+) + phosphate <=> L-histidinol phosphate(1-) + H2O | intracellular | 3.1.3.15 | Closa_0467 or Closa_0827 or MetaCyc_GHTP_3559_MONOMER | -
D-erythro-1-(Imidazol-4-yl)glycerol 3-phosphate hydro-lyase | 3-(imidazol-4-yl)-2-oxopropyl phosphate(2-) + H2O <=> D-erythro-1-(imidazol-4-yl)glycerol 3-phosphate(2-) | intracellular | 4.2.1.19 | Closa_1980 or MetaCyc_GHTP_2039_MONOMER | -
R04558 | H(+) + D-erythro-1-(imidazol-4-yl)glycerol 3-phosphate(2-) + 5-amino-1-(5-phospho-D-ribosyl)imidazole-4-carboxamide(2-) + L-glutamate <=> 5-[(5-phospho-1-deoxy-D-ribulos-1-ylimino)methylamino]-1-(5-phospho-D-ribosyl)imidazole-4-carboxamide + L-glutamine zwitterion | intracellular | 2.4.2.-, 4.1.3.- | Closa_3374 or Closa_3375 or MetaCyc_GHTP_2040_MONOMER | -
N-(5'-Phospho-D-ribosylformimino)-5-amino-1- (5''-phospho-D-ribosyl)-4-imidazolecarboxamide ketol-isomerase | 1-(5-phospho-D-ribosyl)-5-[(5-phospho-D-ribosylamino)methylideneamino]imidazole-4-carboxamide(4-) <=> 5-[(5-phospho-1-deoxy-D-ribulos-1-ylimino)methylamino]-1-(5-phospho-D-ribosyl)imidazole-4-carboxamide | intracellular | 5.3.1.16 | Closa_1981 or MetaCyc_GHTP_2040_MONOMER | -
1-(5-phospho-D-ribosyl)-AMP 1,6-hydrolase | 1-(5-phospho-D-ribosyl)-5-[(5-phospho-D-ribosylamino)methylideneamino]imidazole-4-carboxamide(4-) <=> 1-(5-phosphoribosyl)-5'-AMP + H2O | intracellular | 3.5.4.19 | Closa_1982 or MetaCyc_GHTP_2041_MONOMER | -
S-adenosyl-L-methionine:L-histidine N-methyltransferase | H(+) + S-adenosyl-L-homocysteine + N(pros)-methyl-L-histidine <=> L-histidine zwitterion + S-adenosyl-L-methionine | intracellular | 2.1.1.- | Closa_2855 | -
L-histidinal:NAD+ oxidoreductase | H2O + L-histidinal + NAD(+) <=> 2 H(+) + NADH(2-) + L-histidine zwitterion | intracellular | 1.1.1.23 | Closa_1979 or MetaCyc_GHTP_2038_MONOMER | -
L-Histidinol:NAD+ oxidoreductase | H(+) + NADH(2-) + L-histidinal <=> L-histidinol(1+) + NAD(+) | intracellular | 1.1.1.23 | Closa_1979 or MetaCyc_GHTP_2038_MONOMER | -
N-Formyl-L-glutamate amidohydrolase | formate + L-glutamate <=> N-formyl-L-glutamate(2-) + H2O | intracellular | 3.5.1.68 | MetaCyc_GHTP_3214_MONOMER | -

Genes: Closa_2634, Closa_1977, Closa_1978, MetaCyc_GHTP_2037_MONOMER, Closa_1979, MetaCyc_GHTP_2038_MONOMER, Closa_0467, Closa_0827, MetaCyc_GHTP_3559_MONOMER, Closa_1262, Closa_1980, MetaCyc_GHTP_2039_MONOMER, Closa_1981, MetaCyc_GHTP_2040_MONOMER, Closa_1982, MetaCyc_GHTP_2041_MONOMER, Closa_3374, Closa_3375, Closa_2855, MetaCyc_GHTP_3214_MONOMER